# De Novo Triacylglycerol Biosynthesis TG(22:2(13Z,16Z)/22:5(4Z,7Z,10Z,13Z,16Z)/22:5(7Z,10Z,13Z,16Z,19Z)) (SMP0077081, PW078097)

Organism: Bos taurus
Category: Metabolite Pathway / Metabolic
Propagated by homology from SMP0025163

## Summary
A triglyceride (TG, triacylglycerol, TAG, or triacylglyceride) is an ester derived from glycerol and three fatty acids. Triglycerides are the main constituents of body fat in humans and other animals, as well as vegetable fat. They are also present in the blood to enable the bidirectional transference of adipose fat and blood glucose from the liver, and are a major component of human skin oils (Wikipedia). De novo biosynthesis of triglycerides is also known as the phosphatidic acid pathway, and it is mainly associated with the liver and adipose tissue. All membrane-localized enzymes are coloured dark green in the image. First, dihydroxyacetone phosphate (or glycerone phosphate) from glycolysis is used by the cytosolic enzyme glycerol-3-phosphate dehydrogenase [NAD(+)] to synthesize sn-glycerol 3-phosphate. Second, the mitochondrial outer membrane enzyme glycerol-3-phosphate acyltransferase esterifies an acyl-group to the sn-1 position of sn-glycerol 3-phosphate to form 1-acyl-sn-glycerol 3-phosphate (lysophosphatidic acid or LPA). The next three steps are localized to the endoplasmic reticulum membrane. The enzyme 1-acyl-sn-glycerol-3-phosphate acyltransferase converts LPA into phosphatidic acid (1,2-diacyl-sn-glycerol 3-phosphate) by esterifying an acyl-group to the sn-2 position of the glycerol backbone. Next, magnesium-dependent phosphatidate phosphatase catalyzes the conversion of phosphatidic acid into diacylglycerol. Last, the enzyme diacylglycerol O-acyltransferase synthesizes triacylglycerol from diacylglycerol and a fatty acyl-CoA.

## Proteins
Glycerol-3-phosphate dehydrogenase [NAD(+)], cytoplasmic (GPD1, Q5EA88); Dihydroxyacetone phosphate acyltransferase (GNPAT, A4IF87); Lipin 1 (LPIN1, E1BPE8); Diacylglycerol O-acyltransferase 1 (DGAT1, Q8MK44); 1-acyl-sn-glycerol-3-phosphate acyltransferase alpha (AGPAT1, Q95JH2)

## Metabolites
Clupanodonoyl-CoA; Coenzyme A; DG(22:2(13Z,16Z)/22:5(4Z,7Z,10Z,13Z,16Z)/0:0); Dihydroxyacetone phosphate; Docosadienoyl-CoA; Glycerol 3-phosphate; Hydrogen Ion; LPA(22:2(13Z,16Z)/0:0); NAD; NADH; Osbondoyl-CoA; PA(22:2(13Z,16Z)/22:5(4Z,7Z,10Z,13Z,16Z)); Phosphate; TG(22:2(13Z,16Z)/22:5(4Z,7Z,10Z,13Z,16Z)/22:5(7Z,10Z,13Z,16Z,19Z)); Water

## Reactions and transport
1. NADH + Dihydroxyacetone phosphate + Hydrogen Ion => NAD + Glycerol 3-phosphate; catalyst: Glycerol-3-phosphate dehydrogenase [NAD(+)], cytoplasmic (GPD1)
2. Docosadienoyl-CoA + Glycerol 3-phosphate => Coenzyme A + LPA(22:2(13Z,16Z)/0:0); catalyst: Dihydroxyacetone phosphate acyltransferase (GNPAT)
3. Transport: LPA(22:2(13Z,16Z)/0:0) [Mitochondrial Outer Membrane] => LPA(22:2(13Z,16Z)/0:0) [Endoplasmic Reticulum Membrane]
4. Osbondoyl-CoA + LPA(22:2(13Z,16Z)/0:0) => Coenzyme A + PA(22:2(13Z,16Z)/22:5(4Z,7Z,10Z,13Z,16Z)); catalyst: 1-acyl-sn-glycerol-3-phosphate acyltransferase alpha (AGPAT1)
5. Water + PA(22:2(13Z,16Z)/22:5(4Z,7Z,10Z,13Z,16Z)) => DG(22:2(13Z,16Z)/22:5(4Z,7Z,10Z,13Z,16Z)/0:0) + Phosphate; catalyst: Lipin 1 (LPIN1)
6. Clupanodonoyl-CoA + DG(22:2(13Z,16Z)/22:5(4Z,7Z,10Z,13Z,16Z)/0:0) => Coenzyme A + TG(22:2(13Z,16Z)/22:5(4Z,7Z,10Z,13Z,16Z)/22:5(7Z,10Z,13Z,16Z,19Z)); catalyst: Diacylglycerol O-acyltransferase 1 (DGAT1)

## Linked pathways
Glycolysis via Dihydroxyacetone phosphate

## References
PMID 8944226, PMID 16305752, PMID 11860120, PMID 19393038, PMID 11827942, PMID 12077321